model_ppu5 (SystemsBioinformatics/pub-data): Aminobenzoate degradation
Organism: Pseudomonas putida KT2440
7 reactions and 14 genes.

reaction | equation | compartment | EC | gene rule | PMID
R00825 (Anthranilate+Oxygen+NADPH+H+<=>Catechol+Ammonia+CO2+NADP+) | Anthranilate + Oxygen + H+ + NADPH <=> Ammonia + CO2 + Catechol + NADP+ | C 00001 | - | PP_0315 | -
R00823 (Anthranilate+Oxygen+NADH+H+<=>Catechol+Ammonia+CO2+NAD+) | Anthranilate + Oxygen + NADH + H+ <=> Ammonia + CO2 + Catechol + NAD+ | C 00001 | - | PP_0315 | -
R05590 (Benzamide+H2O<=>Benzoate+Ammonia) | Benzamide + H2O <=> Ammonia + Benzoate | C 00001 | - | PP_0613 | -
R05316 (4-Hydroxybenzoyl-CoA+Reducedferredoxin<=>Benzoyl-CoA+Oxidizedferredoxin+H2O) | 4-Hydroxybenzoyl-CoA + Reduced ferredoxin <=> Benzoyl-CoA + H2O + Oxidized ferredoxin | C 00001 | - | PP_4233 or PP_3309 | -
R09274 (4-Carboxy-2-hydroxy-6-methoxy-6-oxohexa-2,4-dienoate<=>2-Pyrone-4,6-dicarboxylate+Methanol) | 4-Carboxy-2-hydroxy-6-methoxy-6-oxohexa-2,4-dienoate <=> 2-Pyrone-4,6-dicarboxylate + Methanol | C 00001 | - | - | -
R03026 ((S)-3-Hydroxybutanoyl-CoA<=>Crotonoyl-CoA+H2O) | (S)-3-Hydroxybutanoyl-CoA <=> Crotonoyl-CoA + H2O | C 00001 | - | PP_2217 or PP_4817 or PP_4066 or PP_1412 or PP_3726 or PP_3283 or PP_1845 or PP_3732 or PP_3284 | -
R05274 (Vanillate+Oxygen+NADH+H+<=>3,4-Dihydroxybenzoate+NAD++H2O+Formaldehyde) | Oxygen + Vanillate + NADH + H+ <=> Formaldehyde + 3,4-Dihydroxybenzoate + NAD+ + H2O | C 00001 | - | PP_3736 | -